# Metabolic pathways - Allofrancisella inopinata (part 4 of 4)
KEGG pathway aii01100
Organism: Allofrancisella inopinata (Prokaryotes > Bacteria > other Gammaproteobacteria > Allofrancisella)
Projected from a reference pathway through KEGG orthologs, so not all of it need apply to this organism.

[Further reactions]
- Deoxyadenosine <=> Deoxyinosine. Deoxyadenosine + H2O <=> Deoxyinosine + Ammonia (R02556, EC 3.5.4.4). Catalysed by adenosine deaminase: add.
- Deoxyadenosine <=> Adenine. Deoxyadenosine + Orthophosphate <=> Adenine + 2-Deoxy-D-ribose 1-phosphate (R02557, EC 2.4.2.1). Catalysed by purine-nucleoside phosphorylase: deoD.
- 1-(5'-Phosphoribosyl)-5-amino-4-imidazolecarboxamide <=> 5-Amino-4-imidazolecarboxyamide. 1-(5'-Phosphoribosyl)-5-amino-4-imidazolecarboxamide + Diphosphate <=> 5-Amino-4-imidazolecarboxyamide + 5-Phospho-alpha-D-ribose 1-diphosphate (R04378, EC 2.4.2.7). Catalysed by adenine phosphoribosyltransferase: E4K63_07815.
- Hypoxanthine <=> Deoxyinosine. Deoxyinosine + Orthophosphate <=> Hypoxanthine + 2-Deoxy-D-ribose 1-phosphate (R02748, EC 2.4.2.1). Catalysed by purine-nucleoside phosphorylase: deoD.
- IMP <=> Hypoxanthine. IMP + Diphosphate <=> Hypoxanthine + 5-Phospho-alpha-D-ribose 1-diphosphate (R01132, EC 2.4.2.8). Catalysed by hypoxanthine phosphoribosyltransferase: hpt.
- Dimethylallyl diphosphate <=> tRNA containing 6-isopentenyladenosine. Dimethylallyl diphosphate + tRNA adenine <=> Diphosphate + tRNA containing 6-isopentenyladenosine (R01122, EC 2.5.1.75). Catalysed by tRNA dimethylallyltransferase: miaA (E4K63_03030).
- D-Fructose <=> D-Fructose 6-phosphate. ATP + D-Fructose <=> ADP + D-Fructose 6-phosphate (R00760, EC 2.7.1.4). Catalysed by fructokinase: E4K63_05475.
- D-Fructose 1-phosphate <=> Glycerone phosphate. D-Fructose 1-phosphate <=> Glycerone phosphate + D-Glyceraldehyde (R02568, EC 4.1.2.13). Catalysed by fructose-bisphosphate aldolase, class II: E4K63_02015.
- beta-D-Glucose <=> beta-D-Glucose 6-phosphate. ATP + beta-D-Glucose <=> ADP + beta-D-Glucose 6-phosphate (R01600, EC 2.7.1.2). Catalysed by glucokinase: glk.
- CMP <=> Cytidine. CMP + H2O <=> Cytidine + Orthophosphate (R00511, EC 3.1.3.5). Catalysed by 5'-nucleotidase / UDP-sugar diphosphatase: E4K63_05230.
- Uracil <=> Cytosine. Cytosine + H2O <=> Uracil + Ammonia (R00974, EC 3.5.4.1). Catalysed by cytosine/creatinine deaminase: E4K63_03410.
- CMP <=> Cytidine. ATP + Cytidine <=> ADP + CMP (R00513, EC 2.7.1.48). Catalysed by uridine kinase: E4K63_02730.
- CMP <=> Cytidine. UTP + Cytidine <=> UDP + CMP (R00516). Catalysed by uridine kinase: E4K63_02730.
- CMP <=> Cytidine. GTP + Cytidine <=> GDP + CMP (R00517, EC 2.7.1.48). Catalysed by uridine kinase: E4K63_02730.
- CMP <=> Cytidine. dATP + Cytidine <=> dADP + CMP (R01548). Catalysed by uridine kinase: E4K63_02730.
- CMP <=> Cytidine. dGTP + Cytidine <=> dGDP + CMP (R02091). Catalysed by uridine kinase: E4K63_02730.
- CMP <=> Cytidine. dCTP + Cytidine <=> dCDP + CMP (R02371). Catalysed by uridine kinase: E4K63_02730.
- CMP <=> Cytidine. dUTP + Cytidine <=> dUDP + CMP (R02372). Catalysed by uridine kinase: E4K63_02730.
- CDP <=> CMP. ATP + CMP <=> ADP + CDP (R00512, EC 2.7.4.25). Catalysed by CMP/dCMP kinase: E4K63_04940.
- dCTP <=> dUTP. dCTP + H2O <=> dUTP + Ammonia (R02325, EC 3.5.4.13). Catalysed by dCTP deaminase: E4K63_04145.
- dUDP <=> dUMP. ATP + dUMP <=> ADP + dUDP (R02098, EC 2.7.4.9). Catalysed by dTMP kinase: E4K63_01185.
- L-Serine <=> Dehydroalanine. L-Serine <=> Dehydroalanine + H2O (R00590, EC 4.3.1.17). Catalysed by L-serine dehydratase: E4K63_05220.
- L-Serine <=> 5,10-Methylenetetrahydromethanopterin. L-Serine + 5,6,7,8-Tetrahydromethanopterin <=> 5,10-Methylenetetrahydromethanopterin + Glycine + H2O (R09099, EC 2.1.2.1). Catalysed by glycine hydroxymethyltransferase: E4K63_05000.
- Chitin <=> N-Acetyl-D-glucosamine. Chitin + H2O <=> N-Acetyl-D-glucosamine + Chitin (R01206, EC 3.2.1.14). Catalysed by chitinase: E4K63_00015, E4K63_05595.
- Chitin <=> Chitobiose. Chitin + H2O <=> Chitobiose + Chitin (R02334, EC 3.2.1.14). Catalysed by chitinase: E4K63_00015, E4K63_05595.
- Uroporphyrinogen I <=> Coproporphyrinogen I. Uroporphyrinogen I <=> Coproporphyrinogen I + 4 CO2 (R04972, EC 4.1.1.37). Catalysed by uroporphyrinogen decarboxylase: E4K63_00785.
- Heme <=> Heme O. Heme + H2O + trans,trans-Farnesyl diphosphate <=> Heme O + Diphosphate (R07411, EC 2.5.1.141). Catalysed by heme o synthase: cyoE (E4K63_07770).
- Hydroxyproline <=> L-1-Pyrroline-3-hydroxy-5-carboxylate. Hydroxyproline + NAD+ <=> L-1-Pyrroline-3-hydroxy-5-carboxylate + NADH + H+ (R03291, EC 1.5.1.2). Catalysed by pyrroline-5-carboxylate reductase: E4K63_06270.
- Hydroxyproline <=> L-1-Pyrroline-3-hydroxy-5-carboxylate. Hydroxyproline + NADP+ <=> L-1-Pyrroline-3-hydroxy-5-carboxylate + NADPH + H+ (R03293, EC 1.5.1.2). Catalysed by pyrroline-5-carboxylate reductase: E4K63_06270.
- alpha-D-Ribose 1-phosphate <=> D-Ribose 5-phosphate (R01057, EC 5.4.2.2, 5.4.2.7). Catalysed by phosphopentomutase: E4K63_01170; phosphomannomutase / phosphoglucomutase: E4K63_06645.
- UMP <=> Uridine. UMP + H2O <=> Uridine + Orthophosphate (R00963, EC 3.1.3.5). Catalysed by 5'-nucleotidase / UDP-sugar diphosphatase: E4K63_05230.
- UMP <=> Uracil. UMP + Diphosphate <=> Uracil + 5-Phospho-alpha-D-ribose 1-diphosphate (R00966, EC 2.4.2.9). Catalysed by uracil phosphoribosyltransferase: E4K63_05860.
- UMP <=> Uridine. UTP + Uridine <=> UDP + UMP (R00967). Catalysed by uridine kinase: E4K63_02730.
- UMP <=> Uridine. GTP + Uridine <=> GDP + UMP (R00968, EC 2.7.1.48). Catalysed by uridine kinase: E4K63_02730.
- UMP <=> Uridine. ITP + Uridine <=> IDP + UMP (R00970). Catalysed by uridine kinase: E4K63_02730.
- UMP <=> Uridine. dGTP + Uridine <=> dGDP + UMP (R01880). Catalysed by uridine kinase: E4K63_02730.
- UMP <=> Uridine. dTTP + Uridine <=> dTDP + UMP (R02097). Catalysed by uridine kinase: E4K63_02730.
- UMP <=> Uridine. dCTP + Uridine <=> dCDP + UMP (R02327). Catalysed by uridine kinase: E4K63_02730.
- UMP <=> Uridine. dUTP + Uridine <=> dUDP + UMP (R02332). Catalysed by uridine kinase: E4K63_02730.
- Thiamin diphosphate <=> Thiamin monophosphate. Thiamin diphosphate + H2O <=> Thiamin monophosphate + Orthophosphate (R00615, EC 3.6.1.-). Catalysed by ribosome biogenesis GTPase / thiamine phosphate phosphatase: rsgA.
- Thiamin diphosphate <=> Thiamin triphosphate. Thiamin diphosphate + ADP <=> Thiamin triphosphate + AMP (R11319, EC 2.7.4.3). Catalysed by adenylate kinase: E4K63_03885.
- 1-Phosphatidyl-D-myo-inositol <=> Inositol 1-phosphate. 1-Phosphatidyl-D-myo-inositol + H2O <=> Inositol 1-phosphate + 1,2-Diacyl-sn-glycerol (R03332, EC 4.6.1.13). Catalysed by 1-phosphatidylinositol phosphodiesterase: E4K63_04240.
- Inositol 1-phosphate <=> myo-Inositol. Inositol 1-phosphate + H2O <=> myo-Inositol + Orthophosphate (R01185, EC 3.1.3.25). Catalysed by myo-inositol-1(or 4)-monophosphatase: E4K63_02840.
- Menaquinone <=> Menaquinol. Menaquinone + H+ + NADH <=> Menaquinol + NAD+ (R02964, EC 1.6.5.2). Catalysed by NAD(P)H dehydrogenase (quinone): wrbA (E4K63_07325).
- 2-Polyprenyl-6-methoxyphenol <=> 2-Polyprenyl-6-methoxy-1,4-benzoquinone. 2-Polyprenyl-6-methoxyphenol + Oxygen <=> 2-Polyprenyl-6-methoxy-1,4-benzoquinone + H2O (R08773, EC 1.14.13.-). Catalysed by 2-octaprenyl-6-methoxyphenol hydroxylase: E4K63_03390.
- 2-Polyprenyl-6-methoxy-1,4-benzoquinone <=> 2-Polyprenyl-3-methyl-6-methoxy-1,4-benzoquinone. 2-Polyprenyl-6-methoxy-1,4-benzoquinone + S-Adenosyl-L-methionine <=> 2-Polyprenyl-3-methyl-6-methoxy-1,4-benzoquinone + S-Adenosyl-L-homocysteine (R08774). Catalysed by demethylmenaquinone methyltransferase / 2-methoxy-6-polyprenyl-1,4-benzoquinol methylase: ubiE.
- 2-Polyprenyl-3-methyl-6-methoxy-1,4-benzoquinone <=> 2-Polyprenyl-3-methyl-5-hydroxy-6-methoxy-1,4-benzoquinone. 2-Polyprenyl-3-methyl-6-methoxy-1,4-benzoquinone + Reduced acceptor + Oxygen <=> 2-Polyprenyl-3-methyl-5-hydroxy-6-methoxy-1,4-benzoquinone + Acceptor + H2O (R08775, EC 1.14.13.-). Catalysed by 3-demethoxyubiquinol 3-hydroxylase: coq7.
- Links Ubiquinol and Ubiquinone. 2 Ubiquinol + Oxygen + 4 H+ <=> 2 Ubiquinone + 2 H2O + 4 H+ (R11325, EC 7.1.1.7). Catalysed by cytochrome bd ubiquinol oxidase subunit I: E4K63_01095, E4K63_07255; cytochrome bd ubiquinol oxidase subunit II: E4K63_01090, cydB (E4K63_07260).
- Links Ubiquinol and Ubiquinone. 2 Ubiquinol + Oxygen + 8 H+ <=> 2 Ubiquinone + 2 H2O + 8 H+ (R11335, EC 7.1.1.3). Catalysed by cytochrome o ubiquinol oxidase subunit II: cyoA (E4K63_07790); cytochrome o ubiquinol oxidase subunit I: cyoB (E4K63_07785).
- meso-2,6-Diaminoheptanedioate <=> UDP-N-acetylmuramoyl-L-alanyl-gamma-D-glutamyl-meso-2,6-diaminopimelate. ATP + UDP-N-acetylmuramoyl-L-alanyl-D-glutamate + meso-2,6-Diaminoheptanedioate <=> ADP + Orthophosphate + UDP-N-acetylmuramoyl-L-alanyl-gamma-D-glutamyl-meso-2,6-diaminopimelate (R02788, EC 6.3.2.13). Catalysed by UDP-N-acetylmuramoyl-L-alanyl-D-glutamate--2,6-diaminopimelate ligase: E4K63_03330.
- UDP-N-acetylmuramoyl-L-alanyl-gamma-D-glutamyl-meso-2,6-diaminopimelate <=> UDP-N-acetylmuramoyl-L-alanyl-D-glutamyl-6-carboxy-L-lysyl-D-alanyl-D-alanine. ATP + UDP-N-acetylmuramoyl-L-alanyl-gamma-D-glutamyl-meso-2,6-diaminopimelate + D-Alanyl-D-alanine <=> ADP + Orthophosphate + UDP-N-acetylmuramoyl-L-alanyl-D-glutamyl-6-carboxy-L-lysyl-D-alanyl-D-alanine (R04617, EC 6.3.2.10). Catalysed by UDP-N-acetylmuramoyl-tripeptide--D-alanyl-D-alanine ligase: murF (E4K63_02100).
- UDP-N-acetylmuramoyl-L-alanyl-D-glutamyl-6-carboxy-L-lysyl-D-alanyl-D-alanine <=> Undecaprenyl-diphospho-N-acetylmuramoyl-L-alanyl-D-glutamyl-meso-2,6-diaminopimeloyl-D-alanyl-D-alanine. UDP-N-acetylmuramoyl-L-alanyl-D-glutamyl-6-carboxy-L-lysyl-D-alanyl-D-alanine + di-trans,poly-cis-Undecaprenyl phosphate <=> UMP + Undecaprenyl-diphospho-N-acetylmuramoyl-L-alanyl-D-glutamyl-meso-2,6-diaminopimeloyl-D-alanyl-D-alanine (R05630, EC 2.7.8.13). Catalysed by phospho-N-acetylmuramoyl-pentapeptide-transferase: E4K63_06055.
- Undecaprenyl-diphospho-N-acetylmuramoyl-L-alanyl-D-glutamyl-meso-2,6-diaminopimeloyl-D-alanyl-D-alanine <=> Undecaprenyl-diphospho-N-acetylmuramoyl-(N-acetylglucosamine)-L-alanyl-D-glutamyl-meso-2,6-diaminopimeloyl-D-alanyl-D-alanine. Undecaprenyl-diphospho-N-acetylmuramoyl-L-alanyl-D-glutamyl-meso-2,6-diaminopimeloyl-D-alanyl-D-alanine + UDP-N-acetyl-alpha-D-glucosamine <=> Undecaprenyl-diphospho-N-acetylmuramoyl-(N-acetylglucosamine)-L-alanyl-D-glutamyl-meso-2,6-diaminopimeloyl-D-alanyl-D-alanine + UDP (R05032, EC 2.4.1.227). Catalysed by UDP-N-acetylglucosamine--N-acetylmuramyl-(pentapeptide) pyrophosphoryl-undecaprenol N-acetylglucosamine transferase: murG (E4K63_03185).
- 5-Dehydro-4-deoxy-D-glucarate <=> 2-Hydroxy-3-oxopropanoate. 5-Dehydro-4-deoxy-D-glucarate <=> Pyruvate + 2-Hydroxy-3-oxopropanoate (R02754, EC 4.1.2.20). Catalysed by 2-dehydro-3-deoxyglucarate aldolase: E4K63_06510.
- Nicotinate D-ribonucleotide <=> Nicotinate. Nicotinate D-ribonucleotide + Diphosphate + ADP + Orthophosphate <=> Nicotinate + 5-Phospho-alpha-D-ribose 1-diphosphate + ATP + H2O + H+ (R01724, EC 6.3.4.21). Catalysed by nicotinate phosphoribosyltransferase: E4K63_01925.
- Nicotinate D-ribonucleotide <=> Nicotinate D-ribonucleoside. Nicotinate D-ribonucleotide + H2O <=> Nicotinate D-ribonucleoside + Orthophosphate (R03346, EC 3.1.3.5). Catalysed by 5'-nucleotidase / UDP-sugar diphosphatase: E4K63_05230.
- Nicotinate D-ribonucleoside <=> Nicotinate. Nicotinate D-ribonucleoside + Orthophosphate <=> Nicotinate + alpha-D-Ribose 1-phosphate + H+ (R02295, EC 2.4.2.1). Catalysed by purine-nucleoside phosphorylase: deoD.
- NAD+ <=> NADP+. ATP + NAD+ <=> ADP + NADP+ (R00104, EC 2.7.1.23). Catalysed by NAD+ kinase: E4K63_05790.
- NAD+ <=> NADP+. NADPH + NAD+ <=> NADP+ + NADH (R00112, EC 1.6.1.1). Catalysed by NAD(P) transhydrogenase: E4K63_03715.
- dGDP <=> dGTP. dGTP + Pyruvate <=> dGDP + Phosphoenolpyruvate (R01858, EC 2.7.1.40). Catalysed by pyruvate kinase: pyk.
- dGDP <=> dGMP. ATP + dGMP <=> ADP + dGDP (R02090, EC 2.7.4.8). Catalysed by guanylate kinase: E4K63_04775.
- dCDP <=> dCMP. ATP + dCMP <=> ADP + dCDP (R01665, EC 2.7.4.25). Catalysed by CMP/dCMP kinase: E4K63_04940.
- L-Alanine <=> D-Alanine (R00401, EC 5.1.1.1). Catalysed by alanine racemase: alr (E4K63_05255).
- Indole <=> L-Tryptophan. L-Serine + Indole <=> L-Tryptophan + H2O (R00674, EC 4.2.1.20). Catalysed by tryptophan synthase alpha chain: trpA; tryptophan synthase beta chain: trpB.
- Pyridoxamine phosphate <=> Pyridoxamine. ATP + Pyridoxamine <=> ADP + Pyridoxamine phosphate (R02493, EC 2.7.1.35). Catalysed by pyridoxine kinase: E4K63_07750.
- Thymidine <=> dTMP. ATP + Thymidine <=> ADP + dTMP (R01567, EC 2.7.1.21). Catalysed by thymidine kinase: E4K63_04610.
- Thymidine <=> dTMP. dTMP + H2O <=> Thymidine + Orthophosphate (R01569, EC 3.1.3.5). Catalysed by 5'-nucleotidase / UDP-sugar diphosphatase: E4K63_05230.
- 7,8-Diaminononanoate <=> 8-Amino-7-(carboxyamino)nonanoate. 7,8-Diaminononanoate + CO2 <=> 8-Amino-7-(carboxyamino)nonanoate (R12933, EC 6.3.3.3). Catalysed by dethiobiotin synthetase: bioD.
- 3-Hydroxypimeloyl-CoA <=> 3-Oxopimeloyl-CoA. 3-Hydroxypimeloyl-CoA + NAD+ <=> 3-Oxopimeloyl-CoA + NADH + H+ (R05305, EC 1.1.1.35). Catalysed by 3-hydroxyacyl-CoA dehydrogenase: E4K63_05905.
- 3-Oxopimeloyl-CoA <=> Glutaryl-CoA. 3-Oxopimeloyl-CoA + CoA <=> Glutaryl-CoA + Acetyl-CoA (R05586, EC 2.3.1.16). Catalysed by acetyl-CoA acyltransferase: E4K63_05910.
- Biotin <=> Biotinyl-5'-AMP. ATP + Biotin <=> Diphosphate + Biotinyl-5'-AMP (R01074, EC 6.3.4.15). Catalysed by BirA family transcriptional regulator, biotin operon repressor / biotin---[acetyl-CoA-carboxylase] ligase: E4K63_02545, E4K63_04770.
- Biotinyl-5'-AMP <=> Holo-[carboxylase]. Biotinyl-5'-AMP + Apo-[carboxylase] <=> AMP + Holo-[carboxylase] (R05145, EC 6.3.4.15). Catalysed by BirA family transcriptional regulator, biotin operon repressor / biotin---[acetyl-CoA-carboxylase] ligase: E4K63_02545, E4K63_04770.
- HCO3- <=> CO2. HCO3- + H+ <=> CO2 + H2O (R10092, EC 4.2.1.1). Catalysed by carbonic anhydrase: E4K63_02985.
- Starch <=> Dextrin. Starch <=> Dextrin + Maltose (R02112, EC 3.2.1.2). Catalysed by beta-amylase: E4K63_00325.
- Maltodextrin <=> Maltose. Maltodextrin + H2O <=> Maltose (R11262, EC 3.2.1.2). Catalysed by beta-amylase: E4K63_00325.
- Tetrahydrobiopterin <=> 7,8-Dihydrobiopterin. Tetrahydrobiopterin + NADP+ <=> 7,8-Dihydrobiopterin + NADPH + H+ (R11765, EC 1.5.1.3). Catalysed by dihydrofolate reductase: E4K63_07245.
- L-Ornithine <=> L-Proline. L-Ornithine <=> L-Proline + Ammonia (R00671, EC 4.3.1.12). Catalysed by ornithine cyclodeaminase: E4K63_03275.
- L-2,4-Diaminobutanoate <=> 1,3-Diaminopropane. L-2,4-Diaminobutanoate <=> 1,3-Diaminopropane + CO2 (R07650, EC 4.1.1.86). Catalysed by L-2,4-diaminobutyrate decarboxylase: E4K63_00665.
- 5-Oxoproline <=> L-Glutamate. ATP + 5-Oxoproline + 2 H2O <=> ADP + Orthophosphate + L-Glutamate (R00251, EC 3.5.2.9). Catalysed by 5-oxoprolinase (ATP-hydrolysing) subunit B: E4K63_07930.
- Propanoate <=> Propanoyl-CoA. ATP + Propanoate + CoA <=> AMP + Diphosphate + Propanoyl-CoA (R00925, EC 6.2.1.1). Catalysed by acetyl-CoA synthetase: acs.
- Propanoate <=> Propanoyl phosphate. ATP + Propanoate <=> ADP + Propanoyl phosphate (R01353, EC 2.7.2.1). Catalysed by acetate kinase: E4K63_07500.
- myo-Inositol 4-phosphate <=> myo-Inositol. myo-Inositol 4-phosphate + H2O <=> myo-Inositol + Orthophosphate (R01186, EC 3.1.3.25). Catalysed by myo-inositol-1(or 4)-monophosphatase: E4K63_02840.
- Creatinine <=> N-Methylhydantoin. Creatinine + H2O <=> N-Methylhydantoin + Ammonia (R02922, EC 3.5.4.21). Catalysed by cytosine/creatinine deaminase: E4K63_03410.
- L-Glutamate 5-semialdehyde <=> L-Glutamate. L-Glutamate 5-semialdehyde + NAD+ + H2O <=> L-Glutamate + NADH + H+ (R00245, EC 1.2.1.88). Catalysed by RHH-type transcriptional regulator, proline utilization regulon repressor / proline dehydrogenase / delta 1-pyrroline-5-carboxylate dehydrogenase: putA.
- sn-Glycerol 3-phosphate <=> Glycerone phosphate. sn-Glycerol 3-phosphate + NAD+ <=> Glycerone phosphate + NADH + H+ (R00842, EC 1.1.1.94). Catalysed by glycerol-3-phosphate dehydrogenase (NAD(P)+): E4K63_02355.
- sn-Glycerol 3-phosphate <=> Glycerone phosphate. sn-Glycerol 3-phosphate + NADP+ <=> Glycerone phosphate + NADPH + H+ (R00844, EC 1.1.1.94). Catalysed by glycerol-3-phosphate dehydrogenase (NAD(P)+): E4K63_02355.
- sn-Glycerol 3-phosphate <=> Glycerol. ATP + Glycerol <=> ADP + sn-Glycerol 3-phosphate (R00847, EC 2.7.1.30). Catalysed by glycerol kinase: glpK (E4K63_01220).
- sn-Glycerol 3-phosphate <=> Glycerone phosphate. sn-Glycerol 3-phosphate + FAD <=> Glycerone phosphate + FADH2 (R00848, EC 1.1.5.3). Catalysed by glycerol-3-phosphate dehydrogenase: E4K63_01225.
- sn-Glycerol 3-phosphate <=> 1-Acyl-sn-glycerol 3-phosphate. Acyl phosphate + sn-Glycerol 3-phosphate <=> 1-Acyl-sn-glycerol 3-phosphate + Orthophosphate (R12241, EC 2.3.1.275). Catalysed by acyl phosphate:glycerol-3-phosphate acyltransferase: plsY (E4K63_02920).
- N-Acetyl-D-glucosamine 6-phosphate <=> D-Glucosamine 6-phosphate. N-Acetyl-D-glucosamine 6-phosphate + H2O <=> D-Glucosamine 6-phosphate + Acetate (R02059, EC 3.5.1.25). Catalysed by N-acetylglucosamine-6-phosphate deacetylase: nagA (E4K63_04570).
- N-Acetyl-D-glucosamine 6-phosphate <=> N-Acetylmuramic acid 6-phosphate. (R)-Lactate + N-Acetyl-D-glucosamine 6-phosphate <=> N-Acetylmuramic acid 6-phosphate + H2O (R08555, EC 4.2.1.126). Catalysed by N-acetylmuramic acid 6-phosphate etherase: murQ (E4K63_06695).
- CDP-diacylglycerol <=> Phosphatidylglycerophosphate. CDP-diacylglycerol + sn-Glycerol 3-phosphate <=> CMP + Phosphatidylglycerophosphate (R01801, EC 2.7.8.5). Catalysed by CDP-diacylglycerol---glycerol-3-phosphate 3-phosphatidyltransferase: pgsA (E4K63_07205).
- Cardiolipin <=> Phosphatidylglycerol. 2 Phosphatidylglycerol <=> Cardiolipin + Glycerol (R07390, EC 2.7.8.-). Catalysed by cardiolipin synthase A/B: cls (E4K63_04155).
- D-Glucose 6-phosphate <=> D-Glucose. ATP + D-Glucose <=> ADP + D-Glucose 6-phosphate (R00299, EC 2.7.1.2). Catalysed by glucokinase: glk.
- D-Glucose 6-phosphate <=> D-Fructose 6-phosphate (R00771, EC 5.3.1.9). Catalysed by glucose-6-phosphate isomerase: E4K63_05355.
- Cys-Gly <=> Glycine + L-Cysteine. Cys-Gly + H2O <=> L-Cysteine + Glycine (R00899, EC 3.4.11.1). Catalysed by leucyl aminopeptidase: E4K63_04040, E4K63_05370.
- R-S-Cysteinylglycine <=> S-Substituted L-cysteine. R-S-Cysteinylglycine + H2O <=> S-Substituted L-cysteine + Glycine (R04951, EC 3.4.11.1). Catalysed by leucyl aminopeptidase: E4K63_04040, E4K63_05370.
- Glutathione disulfide <=> Glutathione. 2 Glutathione + NADP+ <=> Glutathione disulfide + NADPH + H+ (R00115, EC 1.8.1.7). Catalysed by glutathione reductase (NADPH): gorA (E4K63_04490).
- Glutathione disulfide <=> Glutathione. Hydrogen peroxide + 2 Glutathione <=> Glutathione disulfide + 2 H2O (R00274, EC 1.11.1.9). Catalysed by glutathione peroxidase: E4K63_04005.
- 4-Hydroxy-2-oxoglutarate <=> Glyoxylate. 4-Hydroxy-2-oxoglutarate <=> Pyruvate + Glyoxylate (R00470, EC 4.1.3.42). Catalysed by 2-dehydro-3-deoxyphosphogluconate aldolase / (4S)-4-hydroxy-2-oxoglutarate aldolase: eda.
- L-Asparagine <=> L-Aspartate. L-Asparagine + H2O <=> L-Aspartate + Ammonia (R00485, EC 3.5.1.1). Catalysed by L-asparaginase: ansA (E4K63_02980); L-asparaginase / beta-aspartyl-peptidase: E4K63_03120.
- L-Asparagine <=> L-Aspartate. ATP + L-Aspartate + L-Glutamine + H2O <=> AMP + Diphosphate + L-Asparagine + L-Glutamate (R00578, EC 6.3.5.4). Catalysed by asparagine synthase (glutamine-hydrolysing): E4K63_01525.
- ITP <=> IMP. ITP + H2O <=> IMP + Diphosphate (R00720, EC 3.6.1.66). Catalysed by XTP/dITP diphosphohydrolase: rdgB.
- ITP <=> IDP. ATP + IDP <=> ADP + ITP (R00722, EC 2.7.4.6). Catalysed by nucleoside-diphosphate kinase: E4K63_07020.
- 2-Oxosuccinamate <=> Oxaloacetate. 2-Oxosuccinamate + H2O <=> Oxaloacetate + Ammonia (R00348, EC 3.5.1.3). Catalysed by omega-amidase: E4K63_05685.
- Acyl-[acyl-carrier protein] <=> trans-2,3-Dehydroacyl-[acyl-carrier protein]. Acyl-[acyl-carrier protein] + NADP+ <=> trans-2,3-Dehydroacyl-[acyl-carrier protein] + NADPH + H+ (R01404, EC 1.3.1.10). Catalysed by enoyl-[acyl-carrier protein] reductase I: E4K63_03090.
- 5-Methylcytosine <=> Thymine. 5-Methylcytosine + H2O <=> Thymine + Ammonia (R01411, EC 3.5.4.1). Catalysed by cytosine/creatinine deaminase: E4K63_03410.
- Deoxycytidine <=> dCMP. dCMP + H2O <=> Deoxycytidine + Orthophosphate (R01664, EC 3.1.3.5). Catalysed by 5'-nucleotidase / UDP-sugar diphosphatase: E4K63_05230.
- (R)-S-Lactoylglutathione <=> (R)-Lactate. (R)-S-Lactoylglutathione + H2O <=> Glutathione + (R)-Lactate (R01736, EC 3.1.2.6). Catalysed by hydroxyacylglutathione hydrolase: E4K63_05635.
- Nicotinamide-beta-riboside <=> Nicotinamide. Nicotinamide-beta-riboside + Orthophosphate <=> Nicotinamide + alpha-D-Ribose 1-phosphate (R02294, EC 2.4.2.1). Catalysed by purine-nucleoside phosphorylase: deoD.
- Nicotinamide-beta-riboside <=> Nicotinamide D-ribonucleotide. Nicotinamide D-ribonucleotide + H2O <=> Nicotinamide-beta-riboside + Orthophosphate (R02323, EC 3.1.3.5). Catalysed by 5'-nucleotidase / UDP-sugar diphosphatase: E4K63_05230.
- Nicotinamide D-ribonucleotide <=> NAD+. ATP + Nicotinamide D-ribonucleotide <=> Diphosphate + NAD+ (R00137, EC 2.7.7.1). Catalysed by bifunctional NMN adenylyltransferase/nudix hydrolase: E4K63_06150.
- Nicotinamide D-ribonucleotide <=> Nicotinamide. Nicotinamide D-ribonucleotide + Diphosphate <=> Nicotinamide + 5-Phospho-alpha-D-ribose 1-diphosphate (R01271, EC 2.4.2.12). Catalysed by nicotinamide phosphoribosyltransferase: E4K63_06230.
- Deoxyuridine <=> dUMP. ATP + Deoxyuridine <=> ADP + dUMP (R02099, EC 2.7.1.21). Catalysed by thymidine kinase: E4K63_04610.
- Deoxyuridine <=> dUMP. dUMP + H2O <=> Deoxyuridine + Orthophosphate (R02102, EC 3.1.3.5). Catalysed by 5'-nucleotidase / UDP-sugar diphosphatase: E4K63_05230.
- Deoxyuridine <=> Uracil. Deoxyuridine + Orthophosphate <=> Uracil + 2-Deoxy-D-ribose 1-phosphate (R02484, EC 2.4.2.3, 2.4.2.1). Catalysed by uridine phosphorylase: E4K63_05410; purine-nucleoside phosphorylase: deoD.
- (R)-S-Lactoylglutathione <=> Methylglyoxal. (R)-S-Lactoylglutathione <=> Glutathione + Methylglyoxal (R02530, EC 4.4.1.5). Catalysed by lactoylglutathione lyase: gloA (E4K63_03070).
- beta-D-Fructose 6-phosphate <=> alpha-D-Glucose 6-phosphate. alpha-D-Glucose 6-phosphate <=> beta-D-Fructose 6-phosphate (R02740, EC 5.3.1.9). Catalysed by glucose-6-phosphate isomerase: E4K63_05355.
- 2-Deoxy-D-ribose 1-phosphate <=> 2-Deoxy-D-ribose 5-phosphate (R02749, EC 5.4.2.7). Catalysed by phosphopentomutase: E4K63_01170.
- 2-Deoxy-D-ribose 5-phosphate <=> D-Glyceraldehyde 3-phosphate. 2-Deoxy-D-ribose 5-phosphate <=> D-Glyceraldehyde 3-phosphate + Acetaldehyde (R01066, EC 4.1.2.4). Catalysed by deoxyribose-phosphate aldolase: deoC (E4K63_01175).
- 3-Oxoacyl-[acyl-carrier protein] <=> (3R)-3-Hydroxyacyl-[acyl-carrier protein]. (3R)-3-Hydroxyacyl-[acyl-carrier protein] + NADP+ <=> 3-Oxoacyl-[acyl-carrier protein] + NADPH + H+ (R02767, EC 1.1.1.100). Catalysed by 3-oxoacyl-[acyl-carrier protein] reductase: fabG.
- (3R)-3-Hydroxyacyl-[acyl-carrier protein] <=> trans-2,3-Dehydroacyl-[acyl-carrier protein]. (3R)-3-Hydroxyacyl-[acyl-carrier protein] <=> trans-2,3-Dehydroacyl-[acyl-carrier protein] + H2O (R10208, EC 4.2.1.59). Catalysed by 3-hydroxyacyl-[acyl-carrier-protein] dehydratase: fabZ.
- UDP-N-acetylmuramoyl-L-alanine <=> UDP-N-acetylmuramoyl-L-alanyl-D-glutamate. ATP + UDP-N-acetylmuramoyl-L-alanine + D-Glutamate <=> ADP + Orthophosphate + UDP-N-acetylmuramoyl-L-alanyl-D-glutamate (R02783, EC 6.3.2.9). Catalysed by UDP-N-acetylmuramoylalanine--D-glutamate ligase: murD (E4K63_06050).
- UDP-N-acetylmuramoyl-L-alanyl-gamma-D-glutamyl-L-lysine <=> UDPMurNAc(oyl-L-Ala-D-gamma-Glu-L-Lys-D-Ala-D-Ala). ATP + UDP-N-acetylmuramoyl-L-alanyl-gamma-D-glutamyl-L-lysine + D-Alanyl-D-alanine <=> ADP + Orthophosphate + UDPMurNAc(oyl-L-Ala-D-gamma-Glu-L-Lys-D-Ala-D-Ala) (R04573, EC 6.3.2.10). Catalysed by UDP-N-acetylmuramoyl-tripeptide--D-alanyl-D-alanine ligase: murF.
- UDPMurNAc(oyl-L-Ala-D-gamma-Glu-L-Lys-D-Ala-D-Ala) <=> MurAc(oyl-L-Ala-D-gamma-Glu-L-Lys-D-Ala-D-Ala)-diphospho-undecaprenol. UDPMurNAc(oyl-L-Ala-D-gamma-Glu-L-Lys-D-Ala-D-Ala) + di-trans,poly-cis-Undecaprenyl phosphate <=> UMP + MurAc(oyl-L-Ala-D-gamma-Glu-L-Lys-D-Ala-D-Ala)-diphospho-undecaprenol (R05629, EC 2.7.8.13). Catalysed by phospho-N-acetylmuramoyl-pentapeptide-transferase: E4K63_06055.
- MurAc(oyl-L-Ala-D-gamma-Glu-L-Lys-D-Ala-D-Ala)-diphospho-undecaprenol <=> Undecaprenyl-diphospho-N-acetylmuramoyl-(N-acetylglucosamine)-L-alanyl-gamma-D-glutamyl-L-lysyl-D-alanyl-D-alanine. MurAc(oyl-L-Ala-D-gamma-Glu-L-Lys-D-Ala-D-Ala)-diphospho-undecaprenol + UDP-N-acetyl-alpha-D-glucosamine <=> Undecaprenyl-diphospho-N-acetylmuramoyl-(N-acetylglucosamine)-L-alanyl-gamma-D-glutamyl-L-lysyl-D-alanyl-D-alanine + UDP (R05662, EC 2.4.1.227). Catalysed by UDP-N-acetylglucosamine--N-acetylmuramyl-(pentapeptide) pyrophosphoryl-undecaprenol N-acetylglucosamine transferase: murG.
- XTP <=> Xanthosine 5'-phosphate. XTP + H2O <=> Xanthosine 5'-phosphate + Diphosphate (R02720, EC 3.6.1.66). Catalysed by XTP/dITP diphosphohydrolase: rdgB.
- Pantetheine <=> Pantetheine 4'-phosphate. ATP + Pantetheine <=> ADP + Pantetheine 4'-phosphate (R02971, EC 2.7.1.33). Catalysed by type III pantothenate kinase: E4K63_01165.
- UDP-N-acetylmuramoyl-L-alanine <=> UDP-N-acetylmuramate. ATP + UDP-N-acetylmuramate + L-Alanine <=> ADP + Orthophosphate + UDP-N-acetylmuramoyl-L-alanine (R03193, EC 6.3.2.8). Catalysed by UDP-N-acetylmuramate--alanine ligase: murC (E4K63_07535).
- Carbamate <=> Carbamoyl phosphate. ATP + Carbamate <=> ADP + Carbamoyl phosphate (R01395, EC 6.3.5.5). Catalysed by carbamoyl-phosphate synthase large subunit: carB; carbamoyl-phosphate synthase small subunit: carA.
- L-Selenocysteine <=> L-Alanine + Hydrogen selenide. L-Selenocysteine + Reduced acceptor <=> Hydrogen selenide + L-Alanine + Acceptor (R03599, EC 4.4.1.16). Catalysed by cysteine desulfurase / selenocysteine lyase: sufS (E4K63_05215).
- Glutaminyl-tRNA <=> L-Glutamine. ATP + L-Glutamine + tRNA(Gln) <=> AMP + Diphosphate + Glutaminyl-tRNA (R03652, EC 6.1.1.18). Catalysed by glutaminyl-tRNA synthetase: E4K63_02085.
- Phylloquinone <=> Phylloquinol. Phylloquinone + NADH + H+ <=> Phylloquinol + NAD+ (R03816, EC 1.6.5.2). Catalysed by NAD(P)H dehydrogenase (quinone): wrbA.
- Glutaminyl-tRNA <=> L-Glutamyl-tRNA(Gln). Glutaminyl-tRNA + L-Glutamate + Orthophosphate + ADP <=> L-Glutamyl-tRNA(Gln) + L-Glutamine + ATP + H2O (R03905, EC 6.3.5.7). Catalysed by aspartyl-tRNA(Asn)/glutamyl-tRNA(Gln) amidotransferase subunit A: gatA (E4K63_00615); aspartyl-tRNA(Asn)/glutamyl-tRNA(Gln) amidotransferase subunit B: gatB (E4K63_00620); aspartyl-tRNA(Asn)/glutamyl-tRNA(Gln) amidotransferase subunit C: gatC (E4K63_00610).
- L-Selenomethionine <=> Selenomethionyl-tRNA(Met). ATP + L-Selenomethionine + tRNA(Met) <=> AMP + Diphosphate + Selenomethionyl-tRNA(Met) (R04773, EC 6.1.1.10). Catalysed by methionyl-tRNA synthetase: metG (E4K63_01710).
- (R)-Lipoate <=> Lipoyl-AMP. ATP + (R)-Lipoate <=> Diphosphate + Lipoyl-AMP (R07770, EC 6.3.1.20). Catalysed by lipoate---protein ligase: E4K63_05040.
- (S)-2-Aminobutanoate <=> gamma-L-Glutamyl-L-2-aminobutyrate. ATP + L-Glutamate + (S)-2-Aminobutanoate <=> ADP + Orthophosphate + gamma-L-Glutamyl-L-2-aminobutyrate (R10993, EC 6.3.2.2). Catalysed by glutamate---cysteine ligase: gshA.
- gamma-L-Glutamyl-L-2-aminobutyrate <=> Ophthalmate. ATP + gamma-L-Glutamyl-L-2-aminobutyrate + Glycine <=> ADP + Orthophosphate + Ophthalmate (R10994, EC 6.3.2.3). Catalysed by glutathione synthase: gshB.
- (R)-Lipoate <=> Enzyme N6-(lipoyl)lysine. ATP + (R)-Lipoate + [Lipoyl-carrier protein]-L-lysine <=> Protein N6-(lipoyl)lysine + AMP + Diphosphate (R11143, EC 6.3.1.20). Catalysed by lipoate---protein ligase: E4K63_05040.
- H. pylori KDO2-lipid IVA <=> Stearoyl-KDO2-lipid IVA. Octadecanoyl-[acyl-carrier protein] + H. pylori KDO2-lipid IVA <=> Stearoyl-KDO2-lipid IVA + Acyl-carrier protein (R12193, EC 2.3.1.-). Catalysed by Kdo2-lipid IVA lauroyltransferase/acyltransferase: E4K63_00355, E4K63_00360.
- Acyl-[acyl-carrier protein] <=> Acyl phosphate. Acyl-[acyl-carrier protein] + Orthophosphate <=> Acyl phosphate + Acyl-carrier protein (R12240, EC 2.3.1.274). Catalysed by phosphate acyltransferase: plsX (E4K63_02050).
- (R)-Lipoate <=> Lipoylprotein. ATP + (R)-Lipoate + Glycine cleavage system H <=> Lipoylprotein + AMP + Diphosphate (R12433, EC 6.3.1.20). Catalysed by lipoate---protein ligase: E4K63_05040.
- Dihydrolipoate <=> Dihydrolipoyl-AMP. ATP + Dihydrolipoate <=> Dihydrolipoyl-AMP + Diphosphate (R12434). Catalysed by lipoate---protein ligase: E4K63_05040.
- Acyl-[acyl-carrier protein] + Malonyl-[acyl-carrier protein] <=> 3-Oxoacyl-[acyl-carrier protein] + CO2 + Acyl-carrier protein (R02768, EC 2.3.1.179). Catalysed by 3-oxoacyl-[acyl-carrier-protein] synthase II: fabF.

[Other genes on the map]
- E4K63_01320: acyl-CoA desaturase [K00507; EC 1.14.19.1]
- atpB (E4K63_00855): F0F1 ATP synthase subunit A [K02108]
- E4K63_00865: F0F1 ATP synthase subunit B [K02109]
- E4K63_00860: F0F1 ATP synthase subunit B [K02110]
- E4K63_00875: F0F1 ATP synthase subunit alpha [K02111; EC 7.1.2.2, 7.2.2.1]
- atpD (E4K63_00885): F0F1 ATP synthase subunit beta [K02112; EC 7.1.2.2, 7.2.2.1]
- E4K63_00870: F0F1 ATP synthase subunit delta [K02113]
- E4K63_00890: F0F1 ATP synthase subunit epsilon [K02114]
- E4K63_00880: F0F1 ATP synthase subunit gamma [K02115]
- cyoC (E4K63_07780): cytochrome o ubiquinol oxidase subunit III [K02299]
- cyoD (E4K63_07775): cytochrome o ubiquinol oxidase subunit IV [K02300]
- E4K63_02705: penicillin-binding protein 2 [K03587; EC 3.4.16.4]
- E4K63_06815: NAD(P)/FAD-dependent oxidoreductase [K03885; EC 1.6.5.9]
- E4K63_04525: D-alanyl-D-alanine carboxypeptidase [K07258; EC 3.4.16.4]
- dacB (E4K63_04960): D-alanyl-D-alanine carboxypeptidase/D-alanyl-D-alanine-endopeptidase [K07259; EC 3.4.16.4, 3.4.21.-]
- E4K63_03630: D-alanyl-D-alanine carboxypeptidase family protein [K07260; EC 3.4.17.14]

[Modules complete in this genome]
- Serine biosynthesis, glycerate-3P => serine (M00020)
- Tryptophan biosynthesis, chorismate => tryptophan (M00023)
- De novo purine biosynthesis, PRPP + glutamine => IMP (M00048)
- Adenine ribonucleotide biosynthesis, IMP => ADP,ATP (M00049)
- Guanine ribonucleotide biosynthesis, IMP => GDP,GTP (M00050)
- Pyrimidine ribonucleotide biosynthesis, UMP => UDP/UTP,CDP/CTP (M00052)
- Deoxyribonucleotide biosynthesis, ADP/GDP/CDP/UDP => dATP/dGTP/dCTP/dUTP (M00053)
- beta-Oxidation, acyl-CoA synthesis (M00086)
- CMP-KDO biosynthesis, ribulose-5P => CMP-KDO (M00063)
- NADH:quinone oxidoreductase, prokaryotes (M00144)
- Succinate dehydrogenase, prokaryotes (M00149)
- Citrate cycle, first carbon oxidation, oxaloacetate => 2-oxoglutarate (M00010)
- Citrate cycle, second carbon oxidation, 2-oxoglutarate => oxaloacetate (M00011)
- Glycolysis, core module involving three-carbon compounds (M00002)
- Gluconeogenesis, oxaloacetate => fructose-6P (M00003)
- PRPP biosynthesis, ribose-5P => PRPP (M00005)
- Glutathione biosynthesis, glutamate => glutathione (M00118)
- Pentose phosphate pathway, non-oxidative phase, fructose-6P => ribose-5P (M00007)
- Citrate cycle (TCA cycle, Krebs cycle) (M00009)
- Coenzyme A biosynthesis, pantothenate => CoA (M00120)
- Biotin biosynthesis, pimeloyl-ACP/CoA => biotin (M00123)
- UDP-Glc biosynthesis, Glc => UDP-Glc (M00549)
- Glycine cleavage system (M00621)
- Cytochrome o ubiquinol oxidase (M00417)
- F-type ATPase, prokaryotes and chloroplasts (M00157)
- Phosphate acetyltransferase-acetate kinase pathway, acetyl-CoA => acetate (M00579)
- Fatty acid biosynthesis, initiation (M00082)
- Fatty acid biosynthesis, elongation (M00083)
- Pyruvate oxidation, pyruvate => acetyl-CoA (M00307)
- Phosphatidylethanolamine (PE) biosynthesis, PA => PS => PE (M00093)
- Lipoic acid biosynthesis, plants and bacteria, octanoyl-ACP => dihydrolipoyl-E2/H (M00881)
- Pyrimidine deoxyribonucleotide biosynthesis, UDP => dTTP (M00938)
- Proline degradation, proline => glutamate (M00970)
- UDP-GlcNAc biosynthesis, prokaryotes, Fru-6P => UDP-GlcNAc (M00909)
- UDP-MurNAc biosynthesis, Fru-6P => UDP-MurNAc (M00995)
- GDP-Man biosynthesis, Fru-6P => GDP-Man (M01000)
- GDP-6-deoxy-Tal biosynthesis, GDP-Man => GDP-6-deoxy-Tal (M01019)

[Related pathways]
- Glycolysis / Gluconeogenesis; Citrate cycle (TCA cycle); Pentose phosphate pathway; Pentose and glucuronate interconversions; Fructose and mannose metabolism; Galactose metabolism; Ascorbate and aldarate metabolism; Fatty acid biosynthesis; Fatty acid degradation; Ubiquinone and other terpenoid-quinone biosynthesis; Oxidative phosphorylation; Arginine biosynthesis; Purine metabolism; Pyrimidine metabolism; Alanine, aspartate and glutamate metabolism; Glycine, serine and threonine metabolism; Monobactam biosynthesis; Cysteine and methionine metabolism; Valine, leucine and isoleucine degradation; Lysine biosynthesis; Lysine degradation; Arginine and proline metabolism; Tyrosine metabolism; Phenylalanine metabolism; Benzoate degradation; Phenylalanine, tyrosine and tryptophan biosynthesis; Novobiocin biosynthesis; Taurine and hypotaurine metabolism; Selenocompound metabolism; Cyanoamino acid metabolism; D-Amino acid metabolism; Glutathione metabolism; Starch and sucrose metabolism; Amino sugar and nucleotide sugar metabolism; Streptomycin biosynthesis; Polyketide sugar unit biosynthesis; Lipopolysaccharide biosynthesis; O-Antigen nucleotide sugar biosynthesis; Peptidoglycan biosynthesis; Teichoic acid biosynthesis; Glycerolipid metabolism; Inositol phosphate metabolism; Glycerophospholipid metabolism; alpha-Linolenic acid metabolism; Pyruvate metabolism; Glyoxylate and dicarboxylate metabolism; Propanoate metabolism; Butanoate metabolism; One carbon pool by folate; Methane metabolism; Carbon fixation by Calvin cycle; Other carbon fixation pathways; Thiamine metabolism; Riboflavin metabolism; Vitamin B6 metabolism; Nicotinate and nicotinamide metabolism; Pantothenate and CoA biosynthesis; Biotin metabolism; Lipoic acid metabolism; Folate biosynthesis; Porphyrin metabolism; Terpenoid backbone biosynthesis; Pinene, camphor and geraniol degradation; Nitrogen metabolism; Sulfur metabolism; Biosynthesis of various plant secondary metabolites; Biosynthesis of unsaturated fatty acids
